MGYG000316747.gff (ParkinsonLab/ChickenGIT_modeling): methylerythritol phosphate pathway II
Organism: an organism or community that the file does not name
13 reactions and 6 genes.

1. CTP: 2-C-Methyl-D-erythritol 4-phosphate cytidylyltransferase, EC 2.7.7.60
   CTP + 2-C-methyl-D-erythritol4-phosphate <-> PPi + 4--cytidine5-diphospho-2-C-methyl-D-erythritol  (cytosol)
   Genes: MGYG000316747_20_18856_19899

2. ATP:4-(Cytidine 5'-diphospho)-2-C-methyl-D-erythritol 2-phosphotransferase, EC 2.7.1.148
   ATP + 4--cytidine5-diphospho-2-C-methyl-D-erythritol -> H+ + ADP + 2-phospho-4--cytidine5-diphospho-2-C-methyl-D-erythritol  (cytosol)

3. 2-Phospho-4-(cytidine 5'-diphospho)-2-C-methyl-D-erythritol CMP-lyase (cyclizing), EC 4.6.1.12
   2-phospho-4--cytidine5-diphospho-2-C-methyl-D-erythritol -> CMP + 2-C-methyl-D-erythritol2-4-cyclodiphosphate  (cytosol)
   Genes: MGYG000316747_20_18856_19899

4. (E)-4-hydroxy-3-methylbut-2-en-1-yl-diphosphate:protein-disulfide, EC 1.17.7.1, 1.17.4.3
   2-C-methyl-D-erythritol2-4-cyclodiphosphate + Protein dithiol -> H2O + 1-Hydroxy-2-methyl-2-butenyl 4-diphosphate + Protein disulfide  (cytosol)
   Genes: MGYG000316747_1_112127_113101

5. isopentenyl-diphosphate:NAD(P)+ oxidoreductase, EC 1.17.7.4, 1.17.1.2
   H+ + NADPH + 1-Hydroxy-2-methyl-2-butenyl 4-diphosphate -> H2O + NADP + Isopentenyldiphosphate  (cytosol)
   Genes: MGYG000316747_4_42883_40838

6. Isopentenyl-diphosphate delta3-delta2-isomerase, EC 5.3.3.2
   Isopentenyldiphosphate <-> DMAPP  (cytosol)

7. 1-hydroxy-2-methyl-2-(E)-butenyl 4-diphosphate reductase (dmpp), EC 1.17.7.4, 1.17.1.2
   H2O + NAD + DMAPP -> H+ + NADH + 1-Hydroxy-2-methyl-2-butenyl 4-diphosphate  (cytosol)
   Genes: MGYG000316747_4_42883_40838

8. dimethyallyl diphosphate:NADP+ oxidoreductase, EC 1.17.7.4, 1.17.1.2
   H+ + NADPH + 1-Hydroxy-2-methyl-2-butenyl 4-diphosphate -> H2O + NADP + DMAPP  (cytosol)
   Genes: MGYG000316747_4_42883_40838

9. isopentenyl-diphosphate:NAD+ oxidoreductase, EC 1.17.7.4, 1.17.1.2
   H+ + NADH + 1-Hydroxy-2-methyl-2-butenyl 4-diphosphate -> H2O + NAD + Isopentenyldiphosphate  (cytosol)
   Genes: MGYG000316747_4_42883_40838

10. (E)-4-hydroxy-3-methylbut-2-enyl-diphosphate synthase, EC 1.17.7.3
   2 H+ + 2-C-methyl-D-erythritol2-4-cyclodiphosphate + 2 Reducedferredoxin -> H2O + 1-Hydroxy-2-methyl-2-butenyl 4-diphosphate + 2 Oxidizedferredoxin  (cytosol)
   Genes: MGYG000316747_1_112127_113086

11. 1-Deoxy-D-xylulose-5-phosphate pyruvate-lyase (carboxylating), EC 2.2.1.7, 4.1.3.37
   Pyruvate + H+ + Glyceraldehyde3-phosphate -> CO2 + 1-deoxy-D-xylulose5-phosphate  (cytosol)
   Genes: MGYG000316747_6_15811_14198

12. 1-Deoxy-D-xylulose-5-phosphate isomeroreductase, EC 1.1.1.267
   NADP + 2-C-methyl-D-erythritol4-phosphate <-> H+ + NADPH + 1-deoxy-D-xylulose5-phosphate  (cytosol)
   Genes: MGYG000316747_34_6310_5210

13. Isopentenyl phosphate isomerase, EC 5.3.3.2
   Isopentenyl phosphate <-> DMAP  (cytosol)